bin31_IDBA_re-assembly_contigs.fa_assembly.RAST.mdl (vicru93/Community-scale-metabolic-modelling-in-AD): Phenylalanine, tyrosine and tryptophan biosynthesis
Organism: an organism or community that the file does not name
17 reactions and 37 genes.
The model file names no subsystems; reactions are grouped by the subsystem or pathway that their identifiers have in BiGG, VMH, KEGG or MetaCyc, so a group may be only a fragment of its pathway.

- NADP + Pretyrosine => NADPH + CO2 + L-Tyrosine in the cytosol. L-arogenate:NADP+ oxidoreductase (EC 1.3.1.79, 1.3.1.78), encoded by bin31_IDBA_re-assembly_contigs.fa_assembly.RAST.CDS.1582 and bin31_IDBA_re-assembly_contigs.fa_assembly.RAST.CDS.1822_mRNA and bin31_IDBA_re-assembly_contigs.fa_assembly.RAST.CDS.1582_mRNA and bin31_IDBA_re-assembly_contigs.fa_assembly.RAST.CDS.1822.
- ATP + Shikimate => ADP + H+ + 3-phosphoshikimate in the cytosol. ATP:shikimate 3-phosphotransferase (EC 2.7.1.71), encoded by bin31_IDBA_re-assembly_contigs.fa_assembly.RAST.CDS.1996_mRNA and bin31_IDBA_re-assembly_contigs.fa_assembly.RAST.CDS.1996.
- Phosphoenolpyruvate + 3-phosphoshikimate <=> Phosphate + 5-O--1-Carboxyvinyl-3-phosphoshikimate in the cytosol. Phosphoenolpyruvate:3-phosphoshikimate 5-O-(1-carboxyvinyl)-transferase (EC 2.5.1.19), encoded by bin31_IDBA_re-assembly_contigs.fa_assembly.RAST.CDS.1724 and bin31_IDBA_re-assembly_contigs.fa_assembly.RAST.CDS.1724_mRNA.
- 5-O--1-Carboxyvinyl-3-phosphoshikimate => Phosphate + Chorismate in the cytosol. 5-O-(1-Carboxyvinyl)-3-phosphoshikimate phosphate-lyase (chorismate-forming) (EC 4.2.3.5), encoded by bin31_IDBA_re-assembly_contigs.fa_assembly.RAST.CDS.1643_mRNA and bin31_IDBA_re-assembly_contigs.fa_assembly.RAST.CDS.1643 and bin31_IDBA_re-assembly_contigs.fa_assembly.RAST.CDS.1997 and bin31_IDBA_re-assembly_contigs.fa_assembly.RAST.CDS.1997_mRNA.
- Chorismate => Prephenate in the cytosol. Chorismate pyruvatemutase (EC 5.4.99.5), encoded by (bin31_IDBA_re-assembly_contigs.fa_assembly.RAST.CDS.1658 and bin31_IDBA_re-assembly_contigs.fa_assembly.RAST.CDS.1658_mRNA) or (bin31_IDBA_re-assembly_contigs.fa_assembly.RAST.CDS.344 and bin31_IDBA_re-assembly_contigs.fa_assembly.RAST.CDS.344_mRNA).
- NAD + Prephenate => NADH + CO2 + p-hydroxyphenylpyruvate in the cytosol. Prephenate:NAD+ oxidoreductase(decarboxylating) (EC 1.3.1.12), encoded by bin31_IDBA_re-assembly_contigs.fa_assembly.RAST.CDS.1724 and bin31_IDBA_re-assembly_contigs.fa_assembly.RAST.CDS.1724_mRNA.
- H+ + Prephenate => H2O + CO2 + Phenylpyruvate in the cytosol. prephenate hydro-lyase (decarboxylating; phenylpyruvate-forming) (EC 4.2.1.51, 4.2.1.91), encoded by (bin31_IDBA_re-assembly_contigs.fa_assembly.RAST.CDS.1658 and bin31_IDBA_re-assembly_contigs.fa_assembly.RAST.CDS.1658_mRNA) or (bin31_IDBA_re-assembly_contigs.fa_assembly.RAST.CDS.344 and bin31_IDBA_re-assembly_contigs.fa_assembly.RAST.CDS.344_mRNA).
- Oxaloacetate + Pretyrosine <=> L-Aspartate + Prephenate in the cytosol. L-arogenate:2-oxoglutarate aminotransferase (EC 2.6.1.78, 2.6.1.57), encoded by bin31_IDBA_re-assembly_contigs.fa_assembly.RAST.CDS.1974_mRNA and bin31_IDBA_re-assembly_contigs.fa_assembly.RAST.CDS.1974 and bin31_IDBA_re-assembly_contigs.fa_assembly.RAST.CDS.955_mRNA and bin31_IDBA_re-assembly_contigs.fa_assembly.RAST.CDS.955.
- NADP + Shikimate <=> NADPH + H+ + 3-Dehydroshikimate in the cytosol. Shikimate:NADP+ 3-oxidoreductase (EC 1.1.1.25, 1.1.1.282), encoded by (bin31_IDBA_re-assembly_contigs.fa_assembly.RAST.CDS.1224_mRNA and bin31_IDBA_re-assembly_contigs.fa_assembly.RAST.CDS.1641_mRNA and bin31_IDBA_re-assembly_contigs.fa_assembly.RAST.CDS.1641 and bin31_IDBA_re-assembly_contigs.fa_assembly.RAST.CDS.1224) or (bin31_IDBA_re-assembly_contigs.fa_assembly.RAST.CDS.1896_mRNA and bin31_IDBA_re-assembly_contigs.fa_assembly.RAST.CDS.1896).
- N-5-phosphoribosyl-anthranilate <=> 1-(2-carboxyphenylamino)-1-deoxyribulose 5-phosphate in the cytosol. N-(5-Phospho-beta-D-ribosyl)anthranilate ketol-isomerase (EC 5.3.1.24), encoded by bin31_IDBA_re-assembly_contigs.fa_assembly.RAST.CDS.1149.
- H+ + 1-(2-carboxyphenylamino)-1-deoxyribulose 5-phosphate => H2O + CO2 + Indoleglycerol phosphate in the cytosol. 1-(2-Carboxyphenylamino)-1-deoxy-D-ribulose-5-phosphate carboxy-lyase(cyclizing) (EC 4.1.1.48), encoded by bin31_IDBA_re-assembly_contigs.fa_assembly.RAST.CDS.995 and bin31_IDBA_re-assembly_contigs.fa_assembly.RAST.CDS.995_mRNA and bin31_IDBA_re-assembly_contigs.fa_assembly.RAST.CDS.1149.
- Indoleglycerol phosphate <=> Glyceraldehyde3-phosphate + indol in the cytosol. (1S,2R)-1-C-(indol-3-yl)glycerol 3-phosphate D-glyceraldehyde-3-phosphate-lyase (EC 4.2.1.20, 4.1.2.8), encoded by bin31_IDBA_re-assembly_contigs.fa_assembly.RAST.CDS.1148 and bin31_IDBA_re-assembly_contigs.fa_assembly.RAST.CDS.1147 and bin31_IDBA_re-assembly_contigs.fa_assembly.RAST.CDS.1308 and bin31_IDBA_re-assembly_contigs.fa_assembly.RAST.CDS.1148_mRNA and bin31_IDBA_re-assembly_contigs.fa_assembly.RAST.CDS.1147_mRNA and bin31_IDBA_re-assembly_contigs.fa_assembly.RAST.CDS.1308_mRNA.
- L-Serine + indol => H2O + L-Tryptophan in the cytosol. L-serine hydro-lyase (adding indole; L-tryptophan-forming) (EC 4.2.1.20, 4.2.1.122), encoded by bin31_IDBA_re-assembly_contigs.fa_assembly.RAST.CDS.1148 and bin31_IDBA_re-assembly_contigs.fa_assembly.RAST.CDS.1147 and bin31_IDBA_re-assembly_contigs.fa_assembly.RAST.CDS.1308 and bin31_IDBA_re-assembly_contigs.fa_assembly.RAST.CDS.1148_mRNA and bin31_IDBA_re-assembly_contigs.fa_assembly.RAST.CDS.1147_mRNA and bin31_IDBA_re-assembly_contigs.fa_assembly.RAST.CDS.1308_mRNA.
- H2O + Phosphoenolpyruvate + D-Erythrose4-phosphate => Phosphate + DAHP in the cytosol. Phosphoenolpyruvate:D-erythrose-4-phosphate C-(1-carboxyvinyl)transferase (phosphate hydrolysing, 2-carboxy-2-oxoethyl-forming) (EC 4.1.2.15, 2.5.1.54), encoded by bin31_IDBA_re-assembly_contigs.fa_assembly.RAST.CDS.1840 and bin31_IDBA_re-assembly_contigs.fa_assembly.RAST.CDS.1840_mRNA.
- DAHP => 5-Dehydroquinate + Phosphate in the cytosol. 2-Dehydro-3-deoxy-D-arabino-heptonate 7-phosphate phosphate-lyase (cyclyzing) (EC 4.2.3.4), no gene assigned.
- 5-Dehydroquinate => H2O + 3-Dehydroshikimate in the cytosol. 3-Dehydroquinate hydro-lyase (EC 4.2.1.10), no gene assigned.
- NAD + Pretyrosine => NADH + CO2 + L-Tyrosine in the cytosol. L-arogenate:NAD+ oxidoreductase (EC 1.3.1.79, 1.3.1.43), encoded by bin31_IDBA_re-assembly_contigs.fa_assembly.RAST.CDS.1582 and bin31_IDBA_re-assembly_contigs.fa_assembly.RAST.CDS.1822_mRNA and bin31_IDBA_re-assembly_contigs.fa_assembly.RAST.CDS.1582_mRNA and bin31_IDBA_re-assembly_contigs.fa_assembly.RAST.CDS.1822.

Genes: bin31_IDBA_re-assembly_contigs.fa_assembly.RAST.CDS.1148, bin31_IDBA_re-assembly_contigs.fa_assembly.RAST.CDS.1147, bin31_IDBA_re-assembly_contigs.fa_assembly.RAST.CDS.1308, bin31_IDBA_re-assembly_contigs.fa_assembly.RAST.CDS.1148_mRNA, bin31_IDBA_re-assembly_contigs.fa_assembly.RAST.CDS.1147_mRNA, bin31_IDBA_re-assembly_contigs.fa_assembly.RAST.CDS.1308_mRNA, bin31_IDBA_re-assembly_contigs.fa_assembly.RAST.CDS.1582, bin31_IDBA_re-assembly_contigs.fa_assembly.RAST.CDS.1822_mRNA, bin31_IDBA_re-assembly_contigs.fa_assembly.RAST.CDS.1582_mRNA, bin31_IDBA_re-assembly_contigs.fa_assembly.RAST.CDS.1822, bin31_IDBA_re-assembly_contigs.fa_assembly.RAST.CDS.1996_mRNA, bin31_IDBA_re-assembly_contigs.fa_assembly.RAST.CDS.1996, bin31_IDBA_re-assembly_contigs.fa_assembly.RAST.CDS.1724, bin31_IDBA_re-assembly_contigs.fa_assembly.RAST.CDS.1724_mRNA, bin31_IDBA_re-assembly_contigs.fa_assembly.RAST.CDS.1658, bin31_IDBA_re-assembly_contigs.fa_assembly.RAST.CDS.1658_mRNA, bin31_IDBA_re-assembly_contigs.fa_assembly.RAST.CDS.344, bin31_IDBA_re-assembly_contigs.fa_assembly.RAST.CDS.344_mRNA, bin31_IDBA_re-assembly_contigs.fa_assembly.RAST.CDS.1224_mRNA, bin31_IDBA_re-assembly_contigs.fa_assembly.RAST.CDS.1641_mRNA, bin31_IDBA_re-assembly_contigs.fa_assembly.RAST.CDS.1641, bin31_IDBA_re-assembly_contigs.fa_assembly.RAST.CDS.1224, bin31_IDBA_re-assembly_contigs.fa_assembly.RAST.CDS.1896_mRNA, bin31_IDBA_re-assembly_contigs.fa_assembly.RAST.CDS.1896, bin31_IDBA_re-assembly_contigs.fa_assembly.RAST.CDS.1643_mRNA, bin31_IDBA_re-assembly_contigs.fa_assembly.RAST.CDS.1643, bin31_IDBA_re-assembly_contigs.fa_assembly.RAST.CDS.1997, bin31_IDBA_re-assembly_contigs.fa_assembly.RAST.CDS.1997_mRNA, bin31_IDBA_re-assembly_contigs.fa_assembly.RAST.CDS.1974_mRNA, bin31_IDBA_re-assembly_contigs.fa_assembly.RAST.CDS.1974, bin31_IDBA_re-assembly_contigs.fa_assembly.RAST.CDS.955_mRNA, bin31_IDBA_re-assembly_contigs.fa_assembly.RAST.CDS.955, bin31_IDBA_re-assembly_contigs.fa_assembly.RAST.CDS.1149, bin31_IDBA_re-assembly_contigs.fa_assembly.RAST.CDS.1840, bin31_IDBA_re-assembly_contigs.fa_assembly.RAST.CDS.1840_mRNA, bin31_IDBA_re-assembly_contigs.fa_assembly.RAST.CDS.995, bin31_IDBA_re-assembly_contigs.fa_assembly.RAST.CDS.995_mRNA